Phenylpropanoid biosynthesis in Muricauda ruestringensis (strain DSM 13258 / LMG 19739 / B1)
Subsystem of Path2Models BMID000000140577, a genome-scale metabolic model of Muricauda ruestringensis (strain DSM 13258 / LMG 19739 / B1). It holds 6 reactions and 4 genes.
The model assigns no subsystems; reactions are grouped by the KEGG pathway of their KEGG reaction, so a group may be only a fragment of its pathway. Arrows are two-way because the pipeline did not curate directions.

1. Donor:hydrogen-peroxide oxidoreductase, EC 1.11.1.21, 1.11.1.7
   4-hydroxycinnamyl alcohol <=> p-hydroxyphenyl lignin  (intracellular)
   Genes: Murru_1100

2. Donor:hydrogen-peroxide oxidoreductase, EC 1.11.1.21, 1.11.1.7
   coniferol <=> guaiacyl lignin  (intracellular)
   Genes: Murru_1100

3. Donor:hydrogen-peroxide oxidoreductase, EC 1.11.1.21, 1.11.1.7
   sinapyl alcohol <=> syringal lignin  (intracellular)
   Genes: Murru_1100

4. beta-D-Glucosyl-2-coumarinate glucohydrolase, EC 3.2.1.21
   H2O + cis-beta-D-glucosyl-2-hydroxycinnamate <=> cis-2-coumarate + D-glucopyranose  (intracellular)
   Genes: Murru_2270 or Murru_2802

5. R04999
   H2O + coumarin <=> H(+) + cis-2-coumarate  (intracellular)

6. S-Adenosyl-L-methionine:caffeoyl-CoA 3-O-methyltransferase, EC 2.1.1.104
   H(+) + S-adenosyl-L-homocysteine + feruloyl-CoA <=> S-adenosyl-L-methionine + caffeoyl-CoA  (intracellular)
   Genes: MetaCyc_GI6V_2107_MONOMER

Genes: Murru_1100, Murru_2270, Murru_2802, MetaCyc_GI6V_2107_MONOMER